# Cardiolipin Biosynthesis CL(a-13:0/15:0/i-18:0/22:0) (SMP0679056)

Organism: Rattus norvegicus
Category: Metabolite Pathway / Metabolic
Propagated by homology from SMP0232243

## Description
Cardiolipin (CL) is an important component of the inner mitochondrial membrane where it constitutes about 20% of the total lipid composition. It is essential for the optimal function of numerous enzymes that are involved in mitochondrial energy metabolism (Wikipedia). Cardiolipin biosynthesis occurs mainly in the mitochondria, but there also exists an alternative synthesis route for CDP-diacylglycerol that takes place in the endoplasmic reticulum. This second route may supplement this pathway. All membrane-localized enzymes are coloured dark green in the image. First, dihydroxyacetone phosphate (or glycerone phosphate) from glycolysis is used by the cytosolic enzyme glycerol-3-phosphate dehydrogenase [NAD(+)] to synthesize sn-glycerol 3-phosphate. Second, the mitochondrial outer membrane enzyme glycerol-3-phosphate acyltransferase esterifies an acyl-group to the sn-1 position of sn-glycerol 3-phosphate to form 1-acyl-sn-glycerol 3-phosphate (lysophosphatidic acid or LPA). Third, the enzyme 1-acyl-sn-glycerol-3-phosphate acyltransferase converts LPA into phosphatidic acid (PA or 1,2-diacyl-sn-glycerol 3-phosphate) by esterifying an acyl-group to the sn-2 position of the glycerol backbone. PA is then transferred to the inner mitochondrial membrane to continue cardiolipin synthesis. Fourth, magnesium-dependent phosphatidate cytidylyltransferase catalyzes the conversion of PA into CDP-diacylglycerol. Fifth, CDP-diacylglycerol--glycerol-3-phosphate 3-phosphatidyltransferase synthesizes phosphatidylglycerophosphate (PGP). Sixth, phosphatidylglycerophosphatase and protein-tyrosine phosphatase dephosphorylates PGP to form phosphatidylglycerol (PG). Last, cardiolipin synthase catalyzes the synthesis of cardiolipin by transferring a phosphatidyl group from a second CDP-diacylglycerol to PG. It requires a divalent metal cation cofactor.

## References
PMID 15057822, PMID 22673903, PMID 15489334, PMID 15632090